A KEGG organism pathway
Organism: Mycobacterium tuberculosis RGTB423 (Prokaryotes > Bacteria > Actinomycetota > Mycobacterium)
The steps and any description are KEGG's general ones. This genome's genes are matched to them by orthology.
Only part of this genome's gene assignments is listed here. (part 3 of 7)

## Reaction sequence 36 (genes listed for only part of it)
12) D-Ribose 5-phosphate <=> D-Ribulose 5-phosphate. Reaction R01056 (MRGA423_15375), as in step 5 of reaction sequence 33.
13) From the product of step 11: D-Xylulose 5-phosphate <=> D-Ribulose 5-phosphate. Reaction R01529.
14) D-Ribulose 5-phosphate <=> D-Ribulose 1,5-bisphosphate. Reaction R01523.

## Reaction sequence 37 (genes listed for only part of it)
1) L-Aspartate <=> 4-Phospho-L-aspartate. ATP + L-Aspartate <=> ADP + 4-Phospho-L-aspartate (R00480, EC 2.7.2.4). Catalysed by aspartate kinase: MRGA423_23385.
2) 4-Phospho-L-aspartate <=> L-Aspartate 4-semialdehyde. L-Aspartate 4-semialdehyde + Orthophosphate + NADP+ <=> 4-Phospho-L-aspartate + NADPH + H+ (R02291, EC 1.2.1.11). Catalysed by aspartate-semialdehyde dehydrogenase: MRGA423_23380.
3) L-Aspartate 4-semialdehyde <=> (2S,4S)-4-Hydroxy-2,3,4,5-tetrahydrodipicolinate. L-Aspartate 4-semialdehyde + Pyruvate <=> (2S,4S)-4-Hydroxy-2,3,4,5-tetrahydrodipicolinate + H2O (R10147, EC 4.3.3.7). Catalysed by 4-hydroxy-tetrahydrodipicolinate synthase: MRGA423_17095.
4) (2S,4S)-4-Hydroxy-2,3,4,5-tetrahydrodipicolinate <=> 2,3,4,5-Tetrahydrodipicolinate. 2,3,4,5-Tetrahydrodipicolinate + NAD+ + H2O <=> (2S,4S)-4-Hydroxy-2,3,4,5-tetrahydrodipicolinate + NADH + H+ (R04198, EC 1.17.1.8). Catalysed by 4-hydroxy-tetrahydrodipicolinate reductase: MRGA423_17195. Alternatively: 2,3,4,5-Tetrahydrodipicolinate + NADP+ + H2O <=> (2S,4S)-4-Hydroxy-2,3,4,5-tetrahydrodipicolinate + NADPH + H+ (R04199, EC 1.17.1.8). Catalysed by 4-hydroxy-tetrahydrodipicolinate reductase: MRGA423_17195.
5) 2,3,4,5-Tetrahydrodipicolinate <=> N-Succinyl-2-L-amino-6-oxoheptanedioate. Succinyl-CoA + 2,3,4,5-Tetrahydrodipicolinate + H2O <=> CoA + N-Succinyl-2-L-amino-6-oxoheptanedioate (R04365, EC 2.3.1.117). Catalysed by 2,3,4,5-tetrahydropyridine-2,6-dicarboxylate N-succinyltransferase: MRGA423_07495.
6) N-Succinyl-2-L-amino-6-oxoheptanedioate <=> N-Succinyl-LL-2,6-diaminoheptanedioate. N-Succinyl-LL-2,6-diaminoheptanedioate + 2-Oxoglutarate <=> N-Succinyl-2-L-amino-6-oxoheptanedioate + L-Glutamate (R04475, EC 2.6.1.17). Catalysed by acetylornithine/N-succinyldiaminopimelate aminotransferase: argD (MRGA423_10345).
7) N-Succinyl-LL-2,6-diaminoheptanedioate <=> LL-2,6-Diaminoheptanedioate. N-Succinyl-LL-2,6-diaminoheptanedioate + H2O <=> Succinate + LL-2,6-Diaminoheptanedioate (R02734, EC 3.5.1.18). Catalysed by succinyl-diaminopimelate desuccinylase: MRGA423_07500.
8) LL-2,6-Diaminoheptanedioate <=> meso-2,6-Diaminoheptanedioate (R02735, EC 5.1.1.7). Catalysed by diaminopimelate epimerase: dapF (MRGA423_16935).
9) meso-2,6-Diaminoheptanedioate <=> L-Lysine. Reaction R00451.

## Reaction sequence 38 (genes listed for only part of it)
1) L-Aspartate <=> 4-Phospho-L-aspartate. Reaction R00480 (MRGA423_23385), as in step 1 of reaction sequence 37.
2) 4-Phospho-L-aspartate <=> L-Aspartate 4-semialdehyde. Reaction R02291 (MRGA423_23380), as in step 2 of reaction sequence 37.
3) L-Aspartate 4-semialdehyde <=> L-Homoserine. L-Homoserine + NAD+ <=> L-Aspartate 4-semialdehyde + NADH + H+ (R01773, EC 1.1.1.3). Catalysed by homoserine dehydrogenase: MRGA423_08095. Alternatively: L-Homoserine + NADP+ <=> L-Aspartate 4-semialdehyde + NADPH + H+ (R01775, EC 1.1.1.3). Catalysed by homoserine dehydrogenase: MRGA423_08095.
4) L-Homoserine <=> O-Succinyl-L-homoserine. Succinyl-CoA + L-Homoserine <=> CoA + O-Succinyl-L-homoserine (R01777, EC 2.3.1.46). Catalysed by homoserine O-acetyltransferase/O-succinyltransferase: metX (MRGA423_20980).
5) O-Succinyl-L-homoserine <=> L-Cystathionine. Reaction R03260.
6) From the product of step 3: L-Homoserine <=> O-Phospho-L-homoserine. ATP + L-Homoserine <=> ADP + O-Phospho-L-homoserine (R01771, EC 2.7.1.39). Catalysed by homoserine kinase: MRGA423_08115.
7) O-Phospho-L-homoserine <=> L-Cystathionine. Reaction R13363.
8) L-Cystathionine <=> L-Homocysteine. L-Cystathionine + H2O <=> L-Homocysteine + Ammonia + Pyruvate (R01286, EC 4.4.1.13). Catalysed by cysteine-S-conjugate beta-lyase: MRGA423_00485, MRGA423_14245.
9) L-Homocysteine <=> L-Methionine. 5-Methyltetrahydrofolate + L-Homocysteine <=> Tetrahydrofolate + L-Methionine (R00946, EC 2.1.1.13). Catalysed by 5-methyltetrahydrofolate--homocysteine methyltransferase: MRGA423_13200. Alternatively: 5-Methyltetrahydropteroyltri-L-glutamate + L-Homocysteine <=> Tetrahydropteroyltri-L-glutamate + L-Methionine (R04405, EC 2.1.1.14). Catalysed by 5-methyltetrahydropteroyltriglutamate--homocysteine methyltransferase: MRGA423_07075.

## Reaction sequence 39 (genes listed for only part of it)
1) Acetyl-CoA <=> Pyruvate. 2 Reduced ferredoxin + Acetyl-CoA + CO2 + 2 H+ <=> 2 Oxidized ferredoxin + Pyruvate + CoA (R01196, EC 1.2.7.11). Catalysed by 2-oxoglutarate/2-oxoacid ferredoxin oxidoreductase subunit beta: MRGA423_15295.
2) Pyruvate <=> Phosphoenolpyruvate. ATP + Pyruvate + Orthophosphate <=> AMP + Phosphoenolpyruvate + Diphosphate (R00206, EC 2.7.9.1). Catalysed by pyruvate, orthophosphate dikinase: MRGA423_07040.
3) Phosphoenolpyruvate <=> Oxaloacetate. Reaction R00345.
  Alternative to steps 2-3: Pyruvate <=> Oxaloacetate. ATP + Pyruvate + HCO3- <=> ADP + Orthophosphate + Oxaloacetate (R00344, EC 6.4.1.1). Catalysed by pyruvate carboxylase: MRGA423_18435.
4) Oxaloacetate <=> (S)-Malate. Reaction R00342 (MRGA423_07730), as in step 10 of reaction sequence 35.
5) (S)-Malate <=> Fumarate. Reaction R01082 (fumC), as in step 9 of reaction sequence 35.
6) Fumarate <=> Succinate. Reaction R02164 (sdhA, MRGA423_01590, MRGA423_20845, MRGA423_20850, MRGA423_09710, MRGA423_09715, MRGA423_09720, MRGA423_09725), as in step 8 of reaction sequence 35.
7) Succinate <=> Succinyl-CoA. Reaction R00405 (MRGA423_05965, sucC), as in step 7 of reaction sequence 35.
8) Succinyl-CoA <=> 2-Oxoglutarate. Reaction R01197 (MRGA423_15295), as in the alternative to steps 4-5 of reaction sequence 35.
9) 2-Oxoglutarate <=> Isocitrate. Reaction R00267 (MRGA423_00425), as in step 3 of reaction sequence 35.
10) Isocitrate <=> cis-Aconitate. Reaction R01900.
11) cis-Aconitate <=> Citrate. Reaction R01325.
12) Citrate <=> (3S)-Citryl-CoA. Reaction R01322.
13) (3S)-Citryl-CoA <=> Oxaloacetate + Acetyl-CoA. Reaction R00354.

## Reaction sequence 40 (genes listed for only part of it)
1) GTP <=> 2,5-Diamino-6-(5-phospho-D-ribosylamino)pyrimidin-4(3H)-one. GTP + 4 H2O <=> Formate + 2,5-Diamino-6-(5-phospho-D-ribosylamino)pyrimidin-4(3H)-one + 2 Orthophosphate (R00425, EC 3.5.4.25). Catalysed by 3,4-dihydroxy 2-butanone 4-phosphate synthase / GTP cyclohydrolase II: MRGA423_08865, MRGA423_12070.
2) 2,5-Diamino-6-(5-phospho-D-ribosylamino)pyrimidin-4(3H)-one <=> 5-Amino-6-(5'-phosphoribosylamino)uracil. 2,5-Diamino-6-(5-phospho-D-ribosylamino)pyrimidin-4(3H)-one + H2O <=> 5-Amino-6-(5'-phosphoribosylamino)uracil + Ammonia (R03459, EC 3.5.4.26). Catalysed by diaminohydroxyphosphoribosylaminopyrimidine deaminase / 5-amino-6-(5-phosphoribosylamino)uracil reductase: MRGA423_08835.
3) 5-Amino-6-(5'-phosphoribosylamino)uracil <=> 5-Amino-6-(5'-phospho-D-ribitylamino)uracil. 5-Amino-6-(5'-phospho-D-ribitylamino)uracil + NADP+ <=> 5-Amino-6-(5'-phosphoribosylamino)uracil + NADPH + H+ (R03458, EC 1.1.1.193). Catalysed by diaminohydroxyphosphoribosylaminopyrimidine deaminase / 5-amino-6-(5-phosphoribosylamino)uracil reductase: MRGA423_08835.
4) 5-Amino-6-(5'-phospho-D-ribitylamino)uracil <=> 5-Amino-6-(1-D-ribitylamino)uracil. Reaction R07280.
5) New starting compound: D-Ribulose 5-phosphate <=> L-3,4-Dihydroxybutan-2-one 4-phosphate. D-Ribulose 5-phosphate <=> L-3,4-Dihydroxybutan-2-one 4-phosphate + Formate (R07281, EC 4.1.99.12). Catalysed by 3,4-dihydroxy 2-butanone 4-phosphate synthase / GTP cyclohydrolase II: MRGA423_08865, MRGA423_12070.
6) 5-Amino-6-(1-D-ribitylamino)uracil + L-3,4-Dihydroxybutan-2-one 4-phosphate <=> 6,7-Dimethyl-8-(D-ribityl)lumazine. 5-Amino-6-(1-D-ribitylamino)uracil + L-3,4-Dihydroxybutan-2-one 4-phosphate <=> 6,7-Dimethyl-8-(D-ribityl)lumazine + 2 H2O + Orthophosphate (R04457, EC 2.5.1.78). Catalysed by 6,7-dimethyl-8-ribityllumazine synthase: ribH (MRGA423_08870).
7) 6,7-Dimethyl-8-(D-ribityl)lumazine <=> Riboflavin. 2 6,7-Dimethyl-8-(D-ribityl)lumazine <=> Riboflavin + 5-Amino-6-(1-D-ribitylamino)uracil (R00066, EC 2.5.1.9). Catalysed by riboflavin synthase: MRGA423_08850.
8) Riboflavin <=> FMN. ATP + Riboflavin <=> ADP + FMN (R00549, EC 2.7.1.26). Catalysed by riboflavin kinase / FMN adenylyltransferase: MRGA423_17270.
9) FMN <=> FAD. ATP + FMN <=> Diphosphate + FAD (R00161, EC 2.7.7.2). Catalysed by riboflavin kinase / FMN adenylyltransferase: MRGA423_17270.

## Reaction sequence 41 (genes listed for only part of it)
1) 5-Phospho-alpha-D-ribose 1-diphosphate <=> 1-(5-Phospho-D-ribosyl)-ATP. 1-(5-Phospho-D-ribosyl)-ATP + Diphosphate <=> ATP + 5-Phospho-alpha-D-ribose 1-diphosphate (R01071, EC 2.4.2.17). Catalysed by ATP phosphoribosyltransferase: hisG (MRGA423_13185).
2) 1-(5-Phospho-D-ribosyl)-ATP <=> Phosphoribosyl-AMP. 1-(5-Phospho-D-ribosyl)-ATP + H2O <=> Phosphoribosyl-AMP + Diphosphate (R04035, EC 3.6.1.31). Catalysed by phosphoribosyl-ATP pyrophosphohydrolase: hisE (MRGA423_13190).
3) Phosphoribosyl-AMP <=> 5-(5-Phospho-D-ribosylaminoformimino)-1-(5-phosphoribosyl)-imidazole-4-carboxamide. Phosphoribosyl-AMP + H2O <=> 5-(5-Phospho-D-ribosylaminoformimino)-1-(5-phosphoribosyl)-imidazole-4-carboxamide (R04037, EC 3.5.4.19). Catalysed by phosphoribosyl-AMP cyclohydrolase: hisI (MRGA423_10010).
4) 5-(5-Phospho-D-ribosylaminoformimino)-1-(5-phosphoribosyl)-imidazole-4-carboxamide <=> N-(5'-Phospho-D-1'-ribulosylformimino)-5-amino-1-(5''-phospho-D-ribosyl)-4-imidazolecarboxamide (R04640, EC 5.3.1.16). Catalysed by phosphoribosyl isomerase A: MRGA423_09995.
5) N-(5'-Phospho-D-1'-ribulosylformimino)-5-amino-1-(5''-phospho-D-ribosyl)-4-imidazolecarboxamide <=> D-erythro-1-(Imidazol-4-yl)glycerol 3-phosphate. N-(5'-Phospho-D-1'-ribulosylformimino)-5-amino-1-(5''-phospho-D-ribosyl)-4-imidazolecarboxamide + L-Glutamine <=> D-erythro-1-(Imidazol-4-yl)glycerol 3-phosphate + 1-(5'-Phosphoribosyl)-5-amino-4-imidazolecarboxamide + L-Glutamate (R04558, EC 4.3.2.10). Catalysed by imidazole glycerol-phosphate synthase subunit HisF: MRGA423_10005; imidazole glycerol-phosphate synthase subunit HisH: hisH (MRGA423_09990).
6) D-erythro-1-(Imidazol-4-yl)glycerol 3-phosphate <=> 3-(Imidazol-4-yl)-2-oxopropyl phosphate. D-erythro-1-(Imidazol-4-yl)glycerol 3-phosphate <=> 3-(Imidazol-4-yl)-2-oxopropyl phosphate + H2O (R03457, EC 4.2.1.19). Catalysed by imidazoleglycerol-phosphate dehydratase: hisB (MRGA423_09985).
7) 3-(Imidazol-4-yl)-2-oxopropyl phosphate <=> L-Histidinol phosphate. L-Histidinol phosphate + 2-Oxoglutarate <=> 3-(Imidazol-4-yl)-2-oxopropyl phosphate + L-Glutamate (R03243, EC 2.6.1.9). Catalysed by histidinol-phosphate aminotransferase: MRGA423_09980, MRGA423_13885, MRGA423_23770.
8) L-Histidinol phosphate <=> L-Histidinol. L-Histidinol phosphate + H2O <=> L-Histidinol + Orthophosphate (R03013, EC 3.1.3.15). Catalysed by histidinol-phosphatase: MRGA423_19560.
9) L-Histidinol <=> L-Histidinal. Reaction R03012.
10) L-Histidinal <=> L-Histidine. Reaction R01163.

## Reaction sequence 42 (genes listed for only part of it)
1) 5-Phospho-alpha-D-ribose 1-diphosphate + L-Glutamine <=> 5-Phosphoribosylamine. Reaction R01072.
2) 5-Phosphoribosylamine <=> 5'-Phosphoribosylglycinamide. Reaction R04144.
3) 5'-Phosphoribosylglycinamide <=> 5'-Phosphoribosyl-N-formylglycinamide. Reaction R04325 or R06974.
4) 5'-Phosphoribosyl-N-formylglycinamide <=> 2-(Formamido)-N1-(5'-phosphoribosyl)acetamidine. ATP + 5'-Phosphoribosyl-N-formylglycinamide + L-Glutamine + H2O <=> ADP + Orthophosphate + 2-(Formamido)-N1-(5'-phosphoribosyl)acetamidine + L-Glutamate (R04463, EC 6.3.5.3). Catalysed by phosphoribosylformylglycinamidine synthase subunit PurS: MRGA423_04945; phosphoribosylformylglycinamidine synthase subunit PurQ / glutaminase: MRGA423_04950; phosphoribosylformylglycinamidine synthase subunit PurL: MRGA423_05035.
5) 2-(Formamido)-N1-(5'-phosphoribosyl)acetamidine <=> Aminoimidazole ribotide. Reaction R04208.
6) Aminoimidazole ribotide <=> 5-Carboxyamino-1-(5-phospho-D-ribosyl)imidazole. ATP + Aminoimidazole ribotide + HCO3- <=> ADP + Orthophosphate + 5-Carboxyamino-1-(5-phospho-D-ribosyl)imidazole (R07404, EC 6.3.4.18). Catalysed by 5-(carboxyamino)imidazole ribonucleotide synthase: MRGA423_20545.
7) 5-Carboxyamino-1-(5-phospho-D-ribosyl)imidazole <=> 1-(5-Phospho-D-ribosyl)-5-amino-4-imidazolecarboxylate (R07405, EC 5.4.99.18). Catalysed by 5-(carboxyamino)imidazole ribonucleotide mutase: MRGA423_20535, MRGA423_20540.
8) 1-(5-Phospho-D-ribosyl)-5-amino-4-imidazolecarboxylate <=> 1-(5'-Phosphoribosyl)-5-amino-4-(N-succinocarboxamide)-imidazole. ATP + 1-(5-Phospho-D-ribosyl)-5-amino-4-imidazolecarboxylate + L-Aspartate <=> ADP + Orthophosphate + 1-(5'-Phosphoribosyl)-5-amino-4-(N-succinocarboxamide)-imidazole (R04591, EC 6.3.2.6). Catalysed by phosphoribosylaminoimidazole-succinocarboxamide synthase: MRGA423_04880.
9) 1-(5'-Phosphoribosyl)-5-amino-4-(N-succinocarboxamide)-imidazole <=> 1-(5'-Phosphoribosyl)-5-amino-4-imidazolecarboxamide. 1-(5'-Phosphoribosyl)-5-amino-4-(N-succinocarboxamide)-imidazole <=> Fumarate + 1-(5'-Phosphoribosyl)-5-amino-4-imidazolecarboxamide (R04559, EC 4.3.2.2). Catalysed by adenylosuccinate lyase: MRGA423_04855.
10) 1-(5'-Phosphoribosyl)-5-amino-4-imidazolecarboxamide <=> 1-(5'-Phosphoribosyl)-5-formamido-4-imidazolecarboxamide. 10-Formyltetrahydrofolate + 1-(5'-Phosphoribosyl)-5-amino-4-imidazolecarboxamide <=> Tetrahydrofolate + 1-(5'-Phosphoribosyl)-5-formamido-4-imidazolecarboxamide (R04560, EC 2.1.2.3). Catalysed by phosphoribosylaminoimidazolecarboxamide formyltransferase / IMP cyclohydrolase: purH (MRGA423_05995).
11) 1-(5'-Phosphoribosyl)-5-formamido-4-imidazolecarboxamide <=> IMP. IMP + H2O <=> 1-(5'-Phosphoribosyl)-5-formamido-4-imidazolecarboxamide (R01127, EC 3.5.4.10). Catalysed by phosphoribosylaminoimidazolecarboxamide formyltransferase / IMP cyclohydrolase: purH.

## Reaction sequence 43 (genes listed for only part of it)
1) Cob(II)yrinate a,c diamide <=> Adenosyl cobyrinate a,c diamide. 2 ATP + 2 Cob(II)yrinate a,c diamide + [Reduced NADPH---hemoprotein reductase] <=> 2 Triphosphate + 2 Adenosyl cobyrinate a,c diamide + [Oxidized NADPH---hemoprotein reductase] (R12184, EC 2.5.1.17). Catalysed by cob(I)alamin adenosyltransferase: MRGA423_17640.
2) Adenosyl cobyrinate a,c diamide <=> Adenosyl cobyrinate hexaamide. Reaction R05225.
3) Adenosyl cobyrinate hexaamide <=> Adenosyl cobinamide. ATP + Adenosyl cobyrinate hexaamide + (R)-1-Aminopropan-2-ol <=> ADP + Orthophosphate + Adenosyl cobinamide (R07302, EC 6.3.1.10). Catalysed by adenosylcobinamide-phosphate synthase: cobD (MRGA423_13920).
4) Adenosyl cobinamide <=> Adenosyl cobinamide phosphate. Adenosyl cobinamide + ATP <=> Adenosyl cobinamide phosphate + ADP (R05221, EC 2.7.1.156). Catalysed by adenosylcobinamide kinase / adenosylcobinamide-phosphate guanylyltransferase: MRGA423_01630. Alternatively: Adenosyl cobinamide + GTP <=> Adenosyl cobinamide phosphate + GDP (R06558, EC 2.7.1.156). Catalysed by adenosylcobinamide kinase / adenosylcobinamide-phosphate guanylyltransferase: MRGA423_01630.
  Alternative to steps 3-4: Adenosyl cobyrinate hexaamide <=> Adenosyl cobinamide phosphate. Adenosyl cobyrinate hexaamide + D-1-Aminopropan-2-ol O-phosphate + ATP <=> Adenosyl cobinamide phosphate + ADP + Orthophosphate (R06529, EC 6.3.1.10). Catalysed by adenosylcobinamide-phosphate synthase: cobD.
5) Adenosyl cobinamide phosphate <=> Adenosine-GDP-cobinamide. Adenosyl cobinamide phosphate + GTP <=> Adenosine-GDP-cobinamide + Diphosphate (R05222, EC 2.7.7.62). Catalysed by adenosylcobinamide kinase / adenosylcobinamide-phosphate guanylyltransferase: MRGA423_01630.
6) New starting compound: Dimethylbenzimidazole <=> N1-(5-Phospho-alpha-D-ribosyl)-5,6-dimethylbenzimidazole. Reaction R04148.
7) N1-(5-Phospho-alpha-D-ribosyl)-5,6-dimethylbenzimidazole <=> alpha-Ribazole. Reaction R04594.
8) Adenosine-GDP-cobinamide + alpha-Ribazole <=> Cobamide coenzyme. Cobamide coenzyme + GMP <=> Adenosine-GDP-cobinamide + alpha-Ribazole (R05223, EC 2.7.8.26). Catalysed by adenosylcobinamide-GDP ribazoletransferase: cobS (MRGA423_13730).

## Reaction sequence 44 (genes listed for only part of it)
1) D-Glyceraldehyde 3-phosphate + Pyruvate <=> 1-Deoxy-D-xylulose 5-phosphate. Pyruvate + D-Glyceraldehyde 3-phosphate <=> 1-Deoxy-D-xylulose 5-phosphate + CO2 (R05636, EC 2.2.1.7). Catalysed by 1-deoxy-D-xylulose-5-phosphate synthase: MRGA423_16680, MRGA423_21285.
2) 1-Deoxy-D-xylulose 5-phosphate <=> 2-C-Methyl-D-erythritol 4-phosphate. 2-C-Methyl-D-erythritol 4-phosphate + NADP+ <=> 1-Deoxy-D-xylulose 5-phosphate + NADPH + H+ (R05688, EC 1.1.1.267). Catalysed by 1-deoxy-D-xylulose-5-phosphate reductoisomerase: MRGA423_17800.
3) 2-C-Methyl-D-erythritol 4-phosphate <=> 4-(Cytidine 5'-diphospho)-2-C-methyl-D-erythritol. 2-C-Methyl-D-erythritol 4-phosphate + CTP <=> 4-(Cytidine 5'-diphospho)-2-C-methyl-D-erythritol + Diphosphate (R05633, EC 2.7.7.60). Catalysed by 2-C-methyl-D-erythritol 4-phosphate cytidylyltransferase: ispD (MRGA423_22630).
4) 4-(Cytidine 5'-diphospho)-2-C-methyl-D-erythritol <=> 2-Phospho-4-(cytidine 5'-diphospho)-2-C-methyl-D-erythritol. 4-(Cytidine 5'-diphospho)-2-C-methyl-D-erythritol + ATP <=> 2-Phospho-4-(cytidine 5'-diphospho)-2-C-methyl-D-erythritol + ADP (R05634, EC 2.7.1.148). Catalysed by 4-diphosphocytidyl-2-C-methyl-D-erythritol kinase: MRGA423_06300.
5) 2-Phospho-4-(cytidine 5'-diphospho)-2-C-methyl-D-erythritol <=> 2-C-Methyl-D-erythritol 2,4-cyclodiphosphate. 2-Phospho-4-(cytidine 5'-diphospho)-2-C-methyl-D-erythritol <=> 2-C-Methyl-D-erythritol 2,4-cyclodiphosphate + CMP (R05637, EC 4.6.1.12). Catalysed by 2-C-methyl-D-erythritol 2,4-cyclodiphosphate synthase: ispF (MRGA423_22625).
6) 2-C-Methyl-D-erythritol 2,4-cyclodiphosphate <=> 1-Hydroxy-2-methyl-2-butenyl 4-diphosphate. Reaction R08689 or R10859.
7) 1-Hydroxy-2-methyl-2-butenyl 4-diphosphate <=> Isopentenyl diphosphate. 1-Hydroxy-2-methyl-2-butenyl 4-diphosphate + 2 Reduced ferredoxin + 2 H+ <=> Isopentenyl diphosphate + 2 Oxidized ferredoxin + H2O (R05884, EC 1.17.7.4). Catalysed by 4-hydroxy-3-methylbut-2-en-1-yl diphosphate reductase: MRGA423_21305.
8) Isopentenyl diphosphate <=> Dimethylallyl diphosphate (R01123, EC 5.3.3.2). Catalysed by isopentenyl-diphosphate Delta-isomerase: MRGA423_10930.

## Reaction sequence 45 (genes listed for only part of it)
1) Uroporphyrinogen III <=> Precorrin 2. 2 S-Adenosyl-L-methionine + Uroporphyrinogen III <=> 2 S-Adenosyl-L-homocysteine + Precorrin 2 (R03194, EC 2.1.1.107). Catalysed by uroporphyrin-III C-methyltransferase / precorrin-2 dehydrogenase / sirohydrochlorin ferrochelatase: MRGA423_17630; uroporphyrin-III C-methyltransferase: MRGA423_03210.
2) Precorrin 2 <=> Precorrin 3A. Reaction R03948.
3) Precorrin 3A <=> Precorrin 3B. Precorrin 3A + Oxygen + NADH + H+ <=> Precorrin 3B + NAD+ + H2O (R05217, EC 1.14.13.83). Catalysed by precorrin-3B synthase: MRGA423_12855.
4) Precorrin 3B <=> Precorrin 4. Reaction R05180.
5) Precorrin 4 <=> Precorrin 5. S-Adenosyl-L-methionine + Precorrin 4 <=> S-Adenosyl-L-homocysteine + Precorrin 5 (R05181, EC 2.1.1.133). Catalysed by precorrin-4/cobalt-precorrin-4 C11-methyltransferase: MRGA423_12895.
6) Precorrin 5 <=> Precorrin 6X. Reaction R05219.
7) Precorrin 6X <=> Precorrin 6Y. Precorrin 6Y + NADP+ <=> Precorrin 6X + NADPH + H+ (R05150, EC 1.3.1.54). Catalysed by precorrin-6A/cobalt-precorrin-6A reductase: MRGA423_12890.
8) Precorrin 6Y <=> Precorrin 8X. 2 S-Adenosyl-L-methionine + Precorrin 6Y <=> 2 S-Adenosyl-L-homocysteine + Precorrin 8X + CO2 (R05149, EC 2.1.1.132). Catalysed by precorrin-6B C5,15-methyltransferase / cobalt-precorrin-6B C5,C15-methyltransferase: MRGA423_12900.
9) Precorrin 8X <=> Hydrogenobyrinate (R05177, EC 5.4.99.61). Catalysed by precorrin-8X/cobalt-precorrin-8 methylmutase: cobH (MRGA423_12860).
10) Hydrogenobyrinate <=> Hydrogenobyrinate a,c diamide. Hydrogenobyrinate + 2 L-Glutamine + 2 ATP + 2 H2O <=> Hydrogenobyrinate a,c diamide + 2 Orthophosphate + 2 L-Glutamate + 2 ADP (R05224, EC 6.3.5.9). Catalysed by cobyrinic acid a,c-diamide synthase: MRGA423_17635.
11) Hydrogenobyrinate a,c diamide <=> Cob(II)yrinate a,c diamide. Reaction R05227.

## Reaction sequence 46 (genes listed for only part of it)
1) Oxaloacetate + Propanoyl-CoA <=> 2-Methylcitrate. 2-Methylcitrate + CoA <=> Propanoyl-CoA + Oxaloacetate + H2O (R00931, EC 2.3.3.5). Catalysed by 2-methylcitrate synthase: MRGA423_07065.
2) 2-Methylcitrate <=> 2-Methyl-trans-aconitate. Reaction R11263.
3) 2-Methyl-trans-aconitate <=> (Z)-But-2-ene-1,2,3-tricarboxylate. Reaction R11264.
  Alternative to steps 2-3: 2-Methylcitrate <=> (Z)-But-2-ene-1,2,3-tricarboxylate. 2-Methylcitrate <=> (Z)-But-2-ene-1,2,3-tricarboxylate + H2O (R04424, EC 4.2.1.79). Catalysed by 2-methylcitrate dehydratase: MRGA423_07060.
4) (Z)-But-2-ene-1,2,3-tricarboxylate <=> (2S,3R)-3-Hydroxybutane-1,2,3-tricarboxylate. Reaction R04425.
5) (2S,3R)-3-Hydroxybutane-1,2,3-tricarboxylate <=> Succinate. (2S,3R)-3-Hydroxybutane-1,2,3-tricarboxylate <=> Pyruvate + Succinate (R00409, EC 4.1.3.30). Catalysed by isocitrate/methylisocitrate lyase: MRGA423_02950, MRGA423_11930.
6) Succinate <=> Fumarate. Reaction R02164 (sdhA, MRGA423_01590, MRGA423_20845, MRGA423_20850, MRGA423_09710, MRGA423_09715, MRGA423_09720, MRGA423_09725), as in step 8 of reaction sequence 35.
7) Fumarate <=> (S)-Malate. Reaction R01082 (fumC), as in step 9 of reaction sequence 35.
8) (S)-Malate <=> Oxaloacetate. Reaction R00342 (MRGA423_07730), as in step 10 of reaction sequence 35. Alternatively: Reaction R00361 (MRGA423_17665), as in step 10 of reaction sequence 35.

## Reaction sequence 47 (genes listed for only part of it)
1) Phosphoenolpyruvate + D-Erythrose 4-phosphate <=> 2-Dehydro-3-deoxy-D-arabino-heptonate 7-phosphate. Phosphoenolpyruvate + D-Erythrose 4-phosphate + H2O <=> 2-Dehydro-3-deoxy-D-arabino-heptonate 7-phosphate + Orthophosphate (R01826, EC 2.5.1.54). Catalysed by 3-deoxy-7-phosphoheptulonate synthase: MRGA423_13545.
2) 2-Dehydro-3-deoxy-D-arabino-heptonate 7-phosphate <=> 3-Dehydroquinate. 2-Dehydro-3-deoxy-D-arabino-heptonate 7-phosphate <=> 3-Dehydroquinate + Orthophosphate (R03083, EC 4.2.3.4). Catalysed by 3-dehydroquinate synthase: aroB (MRGA423_15910).
3) 3-Dehydroquinate <=> 3-Dehydroshikimate. 3-Dehydroquinate <=> 3-Dehydroshikimate + H2O (R03084, EC 4.2.1.10). Catalysed by 3-dehydroquinate dehydratase II: MRGA423_15905.
4) 3-Dehydroshikimate <=> Shikimate. Reaction R02413.
5) Shikimate <=> Shikimate 3-phosphate. ATP + Shikimate <=> ADP + Shikimate 3-phosphate (R02412, EC 2.7.1.71). Catalysed by shikimate kinase: aroK (MRGA423_15915).
6) Shikimate 3-phosphate <=> 5-O-(1-Carboxyvinyl)-3-phosphoshikimate. Phosphoenolpyruvate + Shikimate 3-phosphate <=> Orthophosphate + 5-O-(1-Carboxyvinyl)-3-phosphoshikimate (R03460, EC 2.5.1.19). Catalysed by 3-phosphoshikimate 1-carboxyvinyltransferase: MRGA423_20230.
7) 5-O-(1-Carboxyvinyl)-3-phosphoshikimate <=> Chorismate. 5-O-(1-Carboxyvinyl)-3-phosphoshikimate <=> Chorismate + Orthophosphate (R01714, EC 4.2.3.5). Catalysed by chorismate synthase: MRGA423_15920.

## Reaction sequence 48
1) L-Glutamine <=> Carbamoyl phosphate. 2 ATP + L-Glutamine + HCO3- + H2O <=> 2 ADP + Orthophosphate + L-Glutamate + Carbamoyl phosphate (R00575, EC 6.3.5.5). Catalysed by carbamoyl-phosphate synthase small subunit: MRGA423_08665.
2) Carbamoyl phosphate <=> N-Carbamoyl-L-aspartate. Carbamoyl phosphate + L-Aspartate <=> Orthophosphate + N-Carbamoyl-L-aspartate (R01397, EC 2.1.3.2). Catalysed by aspartate carbamoyltransferase catalytic subunit: pyrB (MRGA423_08650).
3) N-Carbamoyl-L-aspartate <=> (S)-Dihydroorotate. (S)-Dihydroorotate + H2O <=> N-Carbamoyl-L-aspartate (R01993, EC 3.5.2.3). Catalysed by dihydroorotase: pyrC (MRGA423_08655).
4) (S)-Dihydroorotate <=> Orotate. (S)-Dihydroorotate + Quinone <=> Orotate + Hydroquinone (R01868, EC 1.3.5.2). Catalysed by dihydroorotate dehydrogenase: MRGA423_13300.
5) Orotate + 5-Phospho-alpha-D-ribose 1-diphosphate <=> Orotidine 5'-phosphate. Orotidine 5'-phosphate + Diphosphate <=> Orotate + 5-Phospho-alpha-D-ribose 1-diphosphate (R01870, EC 2.4.2.10). Catalysed by orotate phosphoribosyltransferase: pyrE (MRGA423_02390).
6) Orotidine 5'-phosphate <=> UMP. Orotidine 5'-phosphate <=> UMP + CO2 (R00965, EC 4.1.1.23). Catalysed by orotidine-5'-phosphate decarboxylase: pyrF (MRGA423_08680).

## Reaction sequence 49 (genes listed for only part of it)
1) L-Leucine <=> 4-Methyl-2-oxopentanoate. L-Leucine + 2-Oxoglutarate <=> 4-Methyl-2-oxopentanoate + L-Glutamate (R01090, EC 2.6.1.42). Catalysed by branched-chain amino acid aminotransferase: MRGA423_13745.
2) 4-Methyl-2-oxopentanoate + Enzyme N6-(lipoyl)lysine => [Dihydrolipoyllysine-residue (2-methylpropanoyl)transferase] S-(3-methylbutanoyl)dihydrolipoyllysine. 4-Methyl-2-oxopentanoate + Thiamin diphosphate <=> 3-Methyl-1-hydroxybutyl-ThPP + CO2 (R07601, EC 1.2.4.4). Catalysed by 2-oxoisovalerate dehydrogenase E1 component subunit alpha: MRGA423_15620; 2-oxoisovalerate dehydrogenase E1 component subunit beta: MRGA423_15615. Then: 3-Methyl-1-hydroxybutyl-ThPP + Enzyme N6-(lipoyl)lysine <=> [Dihydrolipoyllysine-residue (2-methylpropanoyl)transferase] S-(3-methylbutanoyl)dihydrolipoyllysine + Thiamin diphosphate (R07602, EC 1.2.4.4). Catalysed by 2-oxoisovalerate dehydrogenase E1 component subunit alpha: MRGA423_15620; 2-oxoisovalerate dehydrogenase E1 component subunit beta: MRGA423_15615.
3) [Dihydrolipoyllysine-residue (2-methylpropanoyl)transferase] S-(3-methylbutanoyl)dihydrolipoyllysine <=> 3-Methylbutanoyl-CoA + Enzyme N6-(dihydrolipoyl)lysine. 3-Methylbutanoyl-CoA + Enzyme N6-(dihydrolipoyl)lysine <=> CoA + [Dihydrolipoyllysine-residue (2-methylpropanoyl)transferase] S-(3-methylbutanoyl)dihydrolipoyllysine (R04097, EC 2.3.1.168). Catalysed by 2-oxoisovalerate dehydrogenase E2 component (dihydrolipoyl transacylase): MRGA423_15610.
4) Enzyme N6-(dihydrolipoyl)lysine <=> Enzyme N6-(lipoyl)lysine. Reaction R07618.
5) From the product of step 3: 3-Methylbutanoyl-CoA <=> 3-Methylcrotonyl-CoA. 3-Methylbutanoyl-CoA + FAD <=> 3-Methylcrotonyl-CoA + FADH2 (R04095, EC 1.3.8.7). Catalysed by acyl-CoA dehydrogenase: MRGA423_00855, MRGA423_01480, MRGA423_06095.
6) 3-Methylcrotonyl-CoA <=> 3-Methylglutaconyl-CoA. ATP + 3-Methylcrotonyl-CoA + HCO3- <=> ADP + Orthophosphate + 3-Methylglutaconyl-CoA (R04138, EC 6.4.1.4). Catalysed by 3-methylcrotonyl-CoA carboxylase alpha subunit: MRGA423_15645; 3-methylcrotonyl-CoA carboxylase beta subunit: MRGA423_15650.
7) 3-Methylglutaconyl-CoA <=> (S)-3-Hydroxy-3-methylglutaryl-CoA. Reaction R02085.
8) (S)-3-Hydroxy-3-methylglutaryl-CoA <=> Acetoacetate. Reaction R01360.

## Reaction sequence 50 (genes listed for only part of it)
1) Chorismate <=> Isochorismate (R01717, EC 5.4.4.2). Catalysed by isochorismate synthase: MRGA423_20150.
2) Isochorismate <=> 2-Succinyl-5-enolpyruvyl-6-hydroxy-3-cyclohexene-1-carboxylate. Reaction R08165.
3) 2-Succinyl-5-enolpyruvyl-6-hydroxy-3-cyclohexene-1-carboxylate <=> (1R,6R)-6-Hydroxy-2-succinylcyclohexa-2,4-diene-1-carboxylate. Reaction R08166.

The pathway described above: Metabolic pathways - Mycobacterium tuberculosis RGTB423
KEGG pathway mti01100
